Sterol Metabolism in an organism or community that the file does not name
Subsystem of Bdivergens1802A (maureencarey/paradigm), a genome-scale metabolic model of an organism or community that the file does not name. It holds 5 reactions and 1 gene.
The model file names no subsystems; reactions are grouped by the subsystem or pathway that their identifiers have in BiGG, VMH, KEGG or MetaCyc, so a group may be only a fragment of its pathway.

reaction | equation | compartment | EC | gene rule | PMID
EPISTAT_SC: Acyl CoAepisterol acyltransferase  yeast specific | 0.01 Episterol + 0.655 Hexadecenoyl-CoA (n-C16:1CoA) + 0.01 Hexacosanoyl CoA n C260CoA + 0.27 Octadecenoyl-CoA (n-C18:1CoA) + 0.02 Palmitoyl-CoA (n-C16:0CoA) + 0.03 Stearoyl-CoA (n-C18:0CoA) + 0.015 Tetradecanoyl-CoA (n-C14:0CoA) -> Coenzyme A + 0.01 Episterol ester yeast specific | cytosol | - | Bdiv_028180c-t42_1-p1 | -
ZYMSTAT_SC: Acyl CoAzymosterol acyltransferase  yeast specific | 0.655 Hexadecenoyl-CoA (n-C16:1CoA) + 0.01 Hexacosanoyl CoA n C260CoA + 0.27 Octadecenoyl-CoA (n-C18:1CoA) + 0.02 Palmitoyl-CoA (n-C16:0CoA) + 0.03 Stearoyl-CoA (n-C18:0CoA) + 0.015 Tetradecanoyl-CoA (n-C14:0CoA) + 0.01 Zymosterol -> Coenzyme A + 0.01 Zymosterol ester yeast specific | cytosol | - | Bdiv_028180c-t42_1-p1 | -
ERGSTAT_SC: Acyl CoAergosterol acyltransferase  yeast specific | 0.01 Ergosterol + 0.655 Hexadecenoyl-CoA (n-C16:1CoA) + 0.01 Hexacosanoyl CoA n C260CoA + 0.27 Octadecenoyl-CoA (n-C18:1CoA) + 0.02 Palmitoyl-CoA (n-C16:0CoA) + 0.03 Stearoyl-CoA (n-C18:0CoA) + 0.015 Tetradecanoyl-CoA (n-C14:0CoA) -> Coenzyme A + 0.01 Ergosterol ester yeast specific | cytosol | - | Bdiv_028180c-t42_1-p1 | -
FECOSTAT_SC: Acyl CoAfecosterol acyltransferase  yeast specific | 0.01 Fecosterol + 0.655 Hexadecenoyl-CoA (n-C16:1CoA) + 0.01 Hexacosanoyl CoA n C260CoA + 0.27 Octadecenoyl-CoA (n-C18:1CoA) + 0.02 Palmitoyl-CoA (n-C16:0CoA) + 0.03 Stearoyl-CoA (n-C18:0CoA) + 0.015 Tetradecanoyl-CoA (n-C14:0CoA) -> Coenzyme A + 0.01 Fecosterol ester yeast specific | cytosol | - | Bdiv_028180c-t42_1-p1 | -
LANOSTAT_SC: Acyl CoAlanosterol acyltransferase  yeast specific | 0.655 Hexadecenoyl-CoA (n-C16:1CoA) + 0.01 Hexacosanoyl CoA n C260CoA + 0.01 Lanosterol + 0.27 Octadecenoyl-CoA (n-C18:1CoA) + 0.02 Palmitoyl-CoA (n-C16:0CoA) + 0.03 Stearoyl-CoA (n-C18:0CoA) + 0.015 Tetradecanoyl-CoA (n-C14:0CoA) -> Coenzyme A + 0.01 Lanosterol ester yeast specific | cytosol | - | Bdiv_028180c-t42_1-p1 | -